C5-Branched dibasic acid metabolism in Leuconostoc kimchii (strain IMSNU 11154 / KCTC 2386 / IH25)
Subsystem of Path2Models BMID000000141436, a genome-scale metabolic model of Leuconostoc kimchii (strain IMSNU 11154 / KCTC 2386 / IH25). It holds 5 reactions and 7 genes.
The model assigns no subsystems; reactions are grouped by the KEGG pathway of their KEGG reaction, so a group may be only a fragment of its pathway. Arrows are two-way because the pipeline did not curate directions.

1. R03898 (MNXR15483_i), EC 4.2.1.35
   H2O + citraconate(2-) <-> D-erythro-3-methylmalate(2-)  (intracellular)
   Genes: LKI_07055 or LKI_07060
   KEGG R03898

2. (2R,3S)-3-methylmalate:NAD+ oxidoreductase (MNXR14719_i), EC 1.1.1.85, 1.1.1.n5
   NADH(2-) + CO(2) + 2-oxobutanoate <-> D-erythro-3-methylmalate(2-) + NAD(+)  (intracellular)
   Genes: LKI_07050
   KEGG R00994

3. (R)-2-Methylmalate hydro-lyase (MNXR7636_i), EC 4.2.1.35
   H2O + citraconate(2-) <-> D-citramalate(2-)  (intracellular)
   Genes: LKI_07055 or LKI_07060
   KEGG R03896

4. pyruvate:pyruvate acetaldehydetransferase (decarboxylating) (MNXR392_i), EC 2.2.1.6, 4.1.3.18
   H(+) + 2 pyruvate <-> CO(2) + 2-acetyllactate  (intracellular)
   Genes: LKI_07840 or MetaCyc_GJOL_1639_MONOMER
   KEGG R00006, R00226

5. 2-Acetolactate carboxy-lyase (MNXR391_i), EC 4.1.1.5
   H(+) + 2-acetyllactate <-> CO(2) + (R)-acetoin  (intracellular)
   Genes: LKI_02730 or MetaCyc_GJOL_549_MONOMER
   KEGG R02947, R02948